Organism: Homo sapiens
Category: Metabolic

## Summary
A triglyceride (TG, triacylglycerol, TAG, or triacylglyceride) is an ester derived from glycerol and three fatty acids. Triglycerides are the main constituents of body fat in humans and other animals, as well as vegetable fat. They are also present in the blood to enable the bidirectional transference of adipose fat and blood glucose from the liver, and are a major component of human skin oils. (Wikipedia) De novo biosynthesis of triglycerides is also known as the phosphatidic acid pathway, and it is mainly associated with the liver and adipose tissue. All membrane-localized enzymes are coloured dark green in the image. First, dihydroxyacetone phosphate (or glycerone phosphate) from glycolysis is used by the cytosolic enzyme glycerol-3-phosphate dehydrogenase [NAD(+)] to synthesize sn-glycerol 3-phosphate. Second, the mitochondrial outer membrane enzyme glycerol-3-phosphate acyltransferase esterifies an acyl-group to the sn-1 position of sn-glycerol 3-phosphate to form 1-acyl-sn-glycerol 3-phosphate (lysophosphatidic acid or LPA). The next three steps are localized to the endoplasmic reticulum membrane. The enzyme 1-acyl-sn-glycerol-3-phosphate acyltransferase converts LPA into phosphatidic acid (1,2-diacyl-sn-glycerol 3-phosphate) by esterifying an acyl-group to the sn-2 position of the glycerol backbone. Next, magnesium-dependent phosphatidate phosphatase catalyzes the conversion of phosphatidic acid into diacylglycerol. Last, the enzyme diacylglycerol O-acyltransferase synthesizes triacylglycerol from diacylglycerol and a fatty acyl-CoA.

## Reactions
1. NADH + Dihydroxyacetone phosphate + Hydrogen Ion => NAD + Glycerol 3-phosphate; catalyst: Glycerol-3-phosphate dehydrogenase [NAD(+)], cytoplasmic (GPD1)
2. Heneicosanoyl-CoA + Glycerol 3-phosphate => Coenzyme A + LPA(21:0/0:0); catalyst: Glycerol-3-phosphate acyltransferase 1, mitochondrial (GPAM)
3. LPA(21:0/0:0) + Tetradecanoyl-CoA => Coenzyme A + PA(21:0/14:0); catalyst: 1-acyl-sn-glycerol-3-phosphate acyltransferase alpha (AGPAT1)
4. Water + PA(21:0/14:0) => DG(21:0/14:0/0:0) + Phosphate; catalyst: Phosphatidate phosphatase LPIN1 (LPIN1)
5. DG(21:0/14:0/0:0) + Docosanoyl-CoA => Coenzyme A + TG(21:0/14:0/22:0); catalyst: Diacylglycerol O-acyltransferase 1 (DGAT1)

## Linked pathways
Glycolysis via Dihydroxyacetone phosphate

## Proteins
Glycerol-3-phosphate acyltransferase 1, mitochondrial (GPAM, Q9HCL2); Glycerol-3-phosphate dehydrogenase [NAD(+)], cytoplasmic (GPD1, P21695); 1-acyl-sn-glycerol-3-phosphate acyltransferase alpha (AGPAT1, Q99943); Diacylglycerol O-acyltransferase 1 (DGAT1, O75907); Phosphatidate phosphatase LPIN1 (LPIN1, Q14693)

## Metabolites
Coenzyme A; DG(21:0/14:0/0:0); Dihydroxyacetone phosphate; Docosanoyl-CoA; Glycerol 3-phosphate; Heneicosanoyl-CoA; Hydrogen Ion; LPA(21:0/0:0); NAD; NADH; PA(21:0/14:0); Phosphate; TG(21:0/14:0/22:0); Tetradecanoyl-CoA; Water

## References
PMID 18238778, PMID 21873652, PMID 16214399, PMID 8944226, PMID 24549054, PMID 7772607, PMID 14702039, PMID 17974005

Pathway: De Novo Triacylglycerol Biosynthesis TG(21:0/14:0/22:0) (SMP0026299, PW027174)